AGORA2 Streptococcus pneumoniae BS457: Galactose metabolism
Organism: Streptococcus pneumoniae BS457
10 reactions and 13 genes.

1. 6-phospho-beta-galactosidase, EC 3.2.1.85
   H2O + Lactose 6-phosphate <-> 6-Phospho-D-galactose + D-glucose  (cytosol)

2. 6-phospho-beta-galactosidase, EC 3.2.1.85
   H2O + Lactose 6-phosphate <-> 6-Phospho-D-galactose + beta D-glucose  (cytosol)
   Genes: CGSSPBS457_RS22050
   MetaNetX MNXR59466

3. galactose-6-phosphate isomerase, EC 5.3.1.26
   6-Phospho-D-galactose <-> D-Tagatose 6-phosphate  (cytosol)
   Genes: CGSSPBS457_RS22015 or CGSSPBS457_RS22020
   MetaNetX MNXR55526

4. b-galactosidase, EC 3.2.1.23
   H2O + Lactose -> D-Galactose + D-glucose  (cytosol)
   Genes: CGSSPBS457_RS16405 or CGSSPBS457_RS16400 or CGSSPBS457_RS18235
   MetaNetX MNXR93705

5. Galactokinase, EC 2.7.1.6
   ATP + D-Galactose -> ADP + D-galactopyranose 1-phosphate + H+  (cytosol)
   Genes: CGSSPBS457_RS13360
   MetaNetX MNXR32659

6. Galactose-1-Phosphate Uridylyltransferase, EC 2.7.7.10, 2.7.7.64
   D-galactopyranose 1-phosphate + H+ + UTP <-> Diphosphate + UDP-D-galactose(2-)  (cytosol)
   Genes: CGSSPBS457_RS13365
   Rhea 14212; KEGG R00502; MetaNetX MNXR100014

7. UDPglucose 4-Epimerase, EC 5.1.3.2
   UDPglucose <-> UDP-D-galactose(2-)  (cytosol)
   Genes: CGSSPBS457_RS23000 or CGSSPBS457_RS22120 or CGSSPBS457_RS13295
   KEGG R00291; MetaNetX MNXR105057

8. UDPglucose-Hexose-1-Phosphate Uridylyltransferase, EC 2.7.7.12
   D-galactopyranose 1-phosphate + UDPglucose <-> D-Glucose 1-phosphate + UDP-D-galactose(2-)  (cytosol)
   KEGG R00955; MetaNetX MNXR105090

9. UTP-Glucose-1-Phosphate Uridylyltransferase, EC 2.7.7.9
   D-Glucose 1-phosphate + H+ + UTP <-> Diphosphate + UDPglucose  (cytosol)
   Genes: CGSSPBS457_RS18635
   MetaNetX MNXR69105

10. Tagatose-bisphosphate aldolase, EC 4.1.2.40
   D-Tagatose 1,6-biphosphate <-> Dihydroxyacetone phosphate + Glyceraldehyde 3-phosphate  (cytosol)
   Genes: CGSSPBS457_RS22030
   MetaNetX MNXR51075